modelKMX_galactosidase (edkerk/pcSecYeastSpecies): Transport (part 99 of 103)
Organism: an organism or community that the file does not name
21473 reactions and 269 genes.
The model file names no subsystems; reactions are grouped by the subsystem or pathway that their identifiers have in BiGG, VMH, KEGG or MetaCyc, so a group may be only a fragment of its pathway.

reaction | equation | compartment | EC | gene rule | PMID
antiport: acetate vs H+ [c]<=>[e] | acetate [cytoplasm] + H+ [extracellular] → H+ [cytoplasm] + acetate [extracellular] | several | - | KLMA_10010 | -
antiport: acetate vs H+ [c]<=>[e] | H+ [cytoplasm] + acetate [extracellular] → acetate [cytoplasm] + H+ [extracellular] | several | - | KLMA_10010 | -
antiport: acetate vs H+ [c]<=>[e] | acetate [cytoplasm] + H+ [extracellular] → H+ [cytoplasm] + acetate [extracellular] | several | - | KLMA_40087 | -
antiport: acetate vs H+ [c]<=>[e] | H+ [cytoplasm] + acetate [extracellular] → acetate [cytoplasm] + H+ [extracellular] | several | - | KLMA_40087 | -
antiport: acetate vs H+ [c]<=>[e] | acetate [cytoplasm] + H+ [extracellular] → H+ [cytoplasm] + acetate [extracellular] | several | - | KLMA_40627 | -
antiport: acetate vs H+ [c]<=>[e] | H+ [cytoplasm] + acetate [extracellular] → acetate [cytoplasm] + H+ [extracellular] | several | - | KLMA_40627 | -
antiport: acetate vs H+ [c]<=>[e] | acetate [cytoplasm] + H+ [extracellular] → H+ [cytoplasm] + acetate [extracellular] | several | - | KLMA_30276 | -
antiport: acetate vs H+ [c]<=>[e] | H+ [cytoplasm] + acetate [extracellular] → acetate [cytoplasm] + H+ [extracellular] | several | - | KLMA_30276 | -
antiport: acetate vs H+ [c]<=>[e] | acetate [cytoplasm] + H+ [extracellular] → H+ [cytoplasm] + acetate [extracellular] | several | - | KLMA_20151 | -
antiport: acetate vs H+ [c]<=>[e] | H+ [cytoplasm] + acetate [extracellular] → acetate [cytoplasm] + H+ [extracellular] | several | - | KLMA_20151 | -
antiport: acetate vs H+ [c]<=>[e] | acetate [cytoplasm] + H+ [extracellular] → H+ [cytoplasm] + acetate [extracellular] | several | - | KLMA_40084 | -
antiport: acetate vs H+ [c]<=>[e] | H+ [cytoplasm] + acetate [extracellular] → acetate [cytoplasm] + H+ [extracellular] | several | - | KLMA_40084 | -
antiport: acetate vs H+ [c]<=>[e] | acetate [cytoplasm] + H+ [extracellular] → H+ [cytoplasm] + acetate [extracellular] | several | - | KLMA_50139 | -
antiport: acetate vs H+ [c]<=>[e] | H+ [cytoplasm] + acetate [extracellular] → acetate [cytoplasm] + H+ [extracellular] | several | - | KLMA_50139 | -
diffusion: acetate [c]<=>[m] | acetate [cytoplasm] → acetate [mitochondrion] | several | - | KLMA_60040 | -
diffusion: acetate [c]<=>[m] | acetate [mitochondrion] → acetate [cytoplasm] | several | - | KLMA_60040 | -
diffusion: acetate [e]<=>[c] | acetate [cytoplasm] → acetate [extracellular] | several | - | KLMA_80367 | -
diffusion: acetate [e]<=>[c] | acetate [extracellular] → acetate [cytoplasm] | several | - | KLMA_80367 | -
diffusion: acetate [e]<=>[c] | acetate [cytoplasm] → acetate [extracellular] | several | - | KLMA_50592 | -
diffusion: acetate [e]<=>[c] | acetate [extracellular] → acetate [cytoplasm] | several | - | KLMA_50592 | -
diffusion: acetate [e]<=>[c] | acetate [cytoplasm] → acetate [extracellular] | several | - | KLMA_10712 | -
diffusion: acetate [e]<=>[c] | acetate [extracellular] → acetate [cytoplasm] | several | - | KLMA_10712 | -
diffusion: acetate [e]<=>[c] | acetate [cytoplasm] → acetate [extracellular] | several | - | KLMA_50274 | -
diffusion: acetate [e]<=>[c] | acetate [extracellular] → acetate [cytoplasm] | several | - | KLMA_50274 | -
diffusion: acetate [e]<=>[c] | acetate [cytoplasm] → acetate [extracellular] | several | - | KLMA_20009 | -
diffusion: acetate [e]<=>[c] | acetate [extracellular] → acetate [cytoplasm] | several | - | KLMA_20009 | -
diffusion: acetate [e]<=>[c] | acetate [cytoplasm] → acetate [extracellular] | several | - | KLMA_20099 | -
diffusion: acetate [e]<=>[c] | acetate [extracellular] → acetate [cytoplasm] | several | - | KLMA_20099 | -
diffusion: acetate [e]<=>[c] | acetate [cytoplasm] → acetate [extracellular] | several | - | KLMA_70455 | -
diffusion: acetate [e]<=>[c] | acetate [extracellular] → acetate [cytoplasm] | several | - | KLMA_70455 | -
diffusion: acetate [e]<=>[c] | acetate [cytoplasm] → acetate [extracellular] | several | - | KLMA_20586 | -
diffusion: acetate [e]<=>[c] | acetate [extracellular] → acetate [cytoplasm] | several | - | KLMA_20586 | -
diffusion: acetate [e]<=>[c] | acetate [cytoplasm] → acetate [extracellular] | several | - | KLMA_20587 | -
diffusion: acetate [e]<=>[c] | acetate [extracellular] → acetate [cytoplasm] | several | - | KLMA_20587 | -
diffusion: acetate [e]<=>[c] | acetate [cytoplasm] → acetate [extracellular] | several | - | KLMA_20691 | -
diffusion: acetate [e]<=>[c] | acetate [extracellular] → acetate [cytoplasm] | several | - | KLMA_20691 | -
diffusion: acetate [e]<=>[c] | acetate [cytoplasm] → acetate [extracellular] | several | - | KLMA_60040 | -
diffusion: acetate [e]<=>[c] | acetate [extracellular] → acetate [cytoplasm] | several | - | KLMA_60040 | -
diffusion: acetate [e]<=>[c] | acetate [cytoplasm] → acetate [extracellular] | several | - | KLMA_20423 | -
diffusion: acetate [e]<=>[c] | acetate [extracellular] → acetate [cytoplasm] | several | - | KLMA_20423 | -
diffusion: acetate [e]<=>[c] | acetate [cytoplasm] → acetate [extracellular] | several | - | KLMA_20459 | -
diffusion: acetate [e]<=>[c] | acetate [extracellular] → acetate [cytoplasm] | several | - | KLMA_20459 | -
diffusion: acetate [m]=>[c] | acetate [mitochondrion] → acetate [cytoplasm] | several | - | KLMA_30208 | -
antiport: CDP vs CTP [m]<=>[c] | CTP [cytoplasm] + CDP [mitochondrion] → CTP [mitochondrion] + CDP [cytoplasm] | several | - | KLMA_60531 | -
antiport: CDP vs CTP [m]<=>[c] | CTP [mitochondrion] + CDP [cytoplasm] → CTP [cytoplasm] + CDP [mitochondrion] | several | - | KLMA_60531 | -
antiport: CDP vs CTP [m]<=>[c] | CTP [cytoplasm] + CDP [mitochondrion] → CTP [mitochondrion] + CDP [cytoplasm] | several | - | KLMA_30093 | -
antiport: CDP vs CTP [m]<=>[c] | CTP [mitochondrion] + CDP [cytoplasm] → CTP [cytoplasm] + CDP [mitochondrion] | several | - | KLMA_30093 | -
antiport: CDP vs CTP [m]<=>[c] | CTP [cytoplasm] + CDP [mitochondrion] → CTP [mitochondrion] + CDP [cytoplasm] | several | - | KLMA_20592 | -
antiport: CDP vs CTP [m]<=>[c] | CTP [mitochondrion] + CDP [cytoplasm] → CTP [cytoplasm] + CDP [mitochondrion] | several | - | KLMA_20592 | -
antiport: CDP vs CTP [m]<=>[c] | CTP [cytoplasm] + CDP [mitochondrion] → CTP [mitochondrion] + CDP [cytoplasm] | several | - | KLMA_50396 | -
antiport: CDP vs CTP [m]<=>[c] | CTP [mitochondrion] + CDP [cytoplasm] → CTP [cytoplasm] + CDP [mitochondrion] | several | - | KLMA_50396 | -
antiport: CDP vs CTP [m]<=>[c] | CTP [cytoplasm] + CDP [mitochondrion] → CTP [mitochondrion] + CDP [cytoplasm] | several | - | KLMA_80068 | -
antiport: CDP vs CTP [m]<=>[c] | CTP [mitochondrion] + CDP [cytoplasm] → CTP [cytoplasm] + CDP [mitochondrion] | several | - | KLMA_80068 | -
CTP transporting into nucleus | CTP [cytoplasm] → CTP [nucleus] | several | - | - | -
CTP transporting from nucleus | CTP [nucleus] → CTP [cytoplasm] | several | - | - | -
antiport: dTDP vs dTTP [m]<=>[c] | dTTP [cytoplasm] + dTDP [mitochondrion] → dTDP [cytoplasm] + dTTP [mitochondrion] | several | - | KLMA_60531 | -
antiport: dTDP vs dTTP [m]<=>[c] | dTDP [cytoplasm] + dTTP [mitochondrion] → dTTP [cytoplasm] + dTDP [mitochondrion] | several | - | KLMA_60531 | -
antiport: dTDP vs dTTP [m]<=>[c] | dTTP [cytoplasm] + dTDP [mitochondrion] → dTDP [cytoplasm] + dTTP [mitochondrion] | several | - | KLMA_30093 | -
antiport: dTDP vs dTTP [m]<=>[c] | dTDP [cytoplasm] + dTTP [mitochondrion] → dTTP [cytoplasm] + dTDP [mitochondrion] | several | - | KLMA_30093 | -
antiport: dTDP vs dTTP [m]<=>[c] | dTTP [cytoplasm] + dTDP [mitochondrion] → dTDP [cytoplasm] + dTTP [mitochondrion] | several | - | KLMA_20592 | -
antiport: dTDP vs dTTP [m]<=>[c] | dTDP [cytoplasm] + dTTP [mitochondrion] → dTTP [cytoplasm] + dTDP [mitochondrion] | several | - | KLMA_20592 | -
antiport: dTDP vs dTTP [m]<=>[c] | dTTP [cytoplasm] + dTDP [mitochondrion] → dTDP [cytoplasm] + dTTP [mitochondrion] | several | - | KLMA_50396 | -
antiport: dTDP vs dTTP [m]<=>[c] | dTDP [cytoplasm] + dTTP [mitochondrion] → dTTP [cytoplasm] + dTDP [mitochondrion] | several | - | KLMA_50396 | -
antiport: dTDP vs dTTP [m]<=>[c] | dTTP [cytoplasm] + dTDP [mitochondrion] → dTDP [cytoplasm] + dTTP [mitochondrion] | several | - | KLMA_80068 | -
antiport: dTDP vs dTTP [m]<=>[c] | dTDP [cytoplasm] + dTTP [mitochondrion] → dTTP [cytoplasm] + dTDP [mitochondrion] | several | - | KLMA_80068 | -
antiport: dTTP vs dTDP [e]<=>[c] | dTTP [cytoplasm] + dTDP [extracellular] → dTDP [cytoplasm] + dTTP [extracellular] | several | - | KLMA_60531 | -
antiport: dTTP vs dTDP [e]<=>[c] | dTDP [cytoplasm] + dTTP [extracellular] → dTTP [cytoplasm] + dTDP [extracellular] | several | - | KLMA_60531 | -
antiport: dTTP vs dTDP [e]<=>[c] | dTTP [cytoplasm] + dTDP [extracellular] → dTDP [cytoplasm] + dTTP [extracellular] | several | - | KLMA_30093 | -
antiport: dTTP vs dTDP [e]<=>[c] | dTDP [cytoplasm] + dTTP [extracellular] → dTTP [cytoplasm] + dTDP [extracellular] | several | - | KLMA_30093 | -
antiport: dTTP vs dTDP [e]<=>[c] | dTTP [cytoplasm] + dTDP [extracellular] → dTDP [cytoplasm] + dTTP [extracellular] | several | - | KLMA_20592 | -
antiport: dTTP vs dTDP [e]<=>[c] | dTDP [cytoplasm] + dTTP [extracellular] → dTTP [cytoplasm] + dTDP [extracellular] | several | - | KLMA_20592 | -
antiport: dTTP vs dTDP [e]<=>[c] | dTTP [cytoplasm] + dTDP [extracellular] → dTDP [cytoplasm] + dTTP [extracellular] | several | - | KLMA_80068 | -
antiport: dTTP vs dTDP [e]<=>[c] | dTDP [cytoplasm] + dTTP [extracellular] → dTTP [cytoplasm] + dTDP [extracellular] | several | - | KLMA_80068 | -
antiport: dTTP vs dTMP [e]<=>[c] | dTTP [cytoplasm] + dTMP [extracellular] → dTMP [cytoplasm] + dTTP [extracellular] | several | - | KLMA_60531 | -
antiport: dTTP vs dTMP [e]<=>[c] | dTMP [cytoplasm] + dTTP [extracellular] → dTTP [cytoplasm] + dTMP [extracellular] | several | - | KLMA_60531 | -
antiport: dTTP vs dTMP [e]<=>[c] | dTTP [cytoplasm] + dTMP [extracellular] → dTMP [cytoplasm] + dTTP [extracellular] | several | - | KLMA_30093 | -
antiport: dTTP vs dTMP [e]<=>[c] | dTMP [cytoplasm] + dTTP [extracellular] → dTTP [cytoplasm] + dTMP [extracellular] | several | - | KLMA_30093 | -
antiport: dTTP vs dTMP [e]<=>[c] | dTTP [cytoplasm] + dTMP [extracellular] → dTMP [cytoplasm] + dTTP [extracellular] | several | - | KLMA_20592 | -
antiport: dTTP vs dTMP [e]<=>[c] | dTMP [cytoplasm] + dTTP [extracellular] → dTTP [cytoplasm] + dTMP [extracellular] | several | - | KLMA_20592 | -
antiport: dTTP vs dTMP [e]<=>[c] | dTTP [cytoplasm] + dTMP [extracellular] → dTMP [cytoplasm] + dTTP [extracellular] | several | - | KLMA_80068 | -
antiport: dTTP vs dTMP [e]<=>[c] | dTMP [cytoplasm] + dTTP [extracellular] → dTTP [cytoplasm] + dTMP [extracellular] | several | - | KLMA_80068 | -
antiport: folate vs H+ [e]<=>[c] | H+ [extracellular] + folate [cytoplasm] → H+ [cytoplasm] + folate [extracellular] | several | - | KLMA_80068 | -
antiport: folate vs H+ [e]<=>[c] | H+ [cytoplasm] + folate [extracellular] → H+ [extracellular] + folate [cytoplasm] | several | - | KLMA_80068 | -
antiport: folate vs H+ [e]<=>[c] | H+ [extracellular] + folate [cytoplasm] → H+ [cytoplasm] + folate [extracellular] | several | - | KLMA_70354 | -
antiport: folate vs H+ [e]<=>[c] | H+ [cytoplasm] + folate [extracellular] → H+ [extracellular] + folate [cytoplasm] | several | - | KLMA_70354 | -
antiport: folate vs H+ [e]<=>[c] | H+ [extracellular] + folate [cytoplasm] → H+ [cytoplasm] + folate [extracellular] | several | - | KLMA_60531 | -
antiport: folate vs H+ [e]<=>[c] | H+ [cytoplasm] + folate [extracellular] → H+ [extracellular] + folate [cytoplasm] | several | - | KLMA_60531 | -
antiport: folate vs H+ [e]<=>[c] | H+ [extracellular] + folate [cytoplasm] → H+ [cytoplasm] + folate [extracellular] | several | - | KLMA_80106 | -
antiport: folate vs H+ [e]<=>[c] | H+ [cytoplasm] + folate [extracellular] → H+ [extracellular] + folate [cytoplasm] | several | - | KLMA_80106 | -
antiport: folate vs H+ [e]<=>[c] | H+ [extracellular] + folate [cytoplasm] → H+ [cytoplasm] + folate [extracellular] | several | - | KLMA_60041 | -
antiport: folate vs H+ [e]<=>[c] | H+ [cytoplasm] + folate [extracellular] → H+ [extracellular] + folate [cytoplasm] | several | - | KLMA_60041 | -
antiport: folate vs H+ [e]<=>[c] | H+ [extracellular] + folate [cytoplasm] → H+ [cytoplasm] + folate [extracellular] | several | - | KLMA_30093 | -
antiport: folate vs H+ [e]<=>[c] | H+ [cytoplasm] + folate [extracellular] → H+ [extracellular] + folate [cytoplasm] | several | - | KLMA_30093 | -
antiport: folate vs H+ [e]<=>[c] | H+ [extracellular] + folate [cytoplasm] → H+ [cytoplasm] + folate [extracellular] | several | - | KLMA_20795 | -
antiport: folate vs H+ [e]<=>[c] | H+ [cytoplasm] + folate [extracellular] → H+ [extracellular] + folate [cytoplasm] | several | - | KLMA_20795 | -
antiport: folate vs H+ [e]<=>[c] | H+ [extracellular] + folate [cytoplasm] → H+ [cytoplasm] + folate [extracellular] | several | - | KLMA_20485 | -
antiport: folate vs H+ [e]<=>[c] | H+ [cytoplasm] + folate [extracellular] → H+ [extracellular] + folate [cytoplasm] | several | - | KLMA_20485 | -
antiport: folate vs H+ [e]<=>[c] | H+ [extracellular] + folate [cytoplasm] → H+ [cytoplasm] + folate [extracellular] | several | - | KLMA_20592 | -
antiport: folate vs H+ [e]<=>[c] | H+ [cytoplasm] + folate [extracellular] → H+ [extracellular] + folate [cytoplasm] | several | - | KLMA_20592 | -
antiport: folate vs H+ [e]<=>[c] | H+ [extracellular] + folate [cytoplasm] → H+ [cytoplasm] + folate [extracellular] | several | - | KLMA_50433 | -
antiport: folate vs H+ [e]<=>[c] | H+ [cytoplasm] + folate [extracellular] → H+ [extracellular] + folate [cytoplasm] | several | - | KLMA_50433 | -
antiport: H+ vs L-homoserine [e]<=>[c] | L-homoserine [cytoplasm] + H+ [extracellular] → H+ [cytoplasm] + L-homoserine [extracellular] | several | - | KLMA_80174 | -
antiport: H+ vs L-homoserine [e]<=>[c] | H+ [cytoplasm] + L-homoserine [extracellular] → L-homoserine [cytoplasm] + H+ [extracellular] | several | - | KLMA_80174 | -
antiport: H+ vs L-homoserine [e]<=>[c] | L-homoserine [cytoplasm] + H+ [extracellular] → H+ [cytoplasm] + L-homoserine [extracellular] | several | - | KLMA_10789 | -
antiport: H+ vs L-homoserine [e]<=>[c] | H+ [cytoplasm] + L-homoserine [extracellular] → L-homoserine [cytoplasm] + H+ [extracellular] | several | - | KLMA_10789 | -
antiport: H+ vs L-homoserine [e]<=>[c] | L-homoserine [cytoplasm] + H+ [extracellular] → H+ [cytoplasm] + L-homoserine [extracellular] | several | - | KLMA_50233 | -
antiport: H+ vs L-homoserine [e]<=>[c] | H+ [cytoplasm] + L-homoserine [extracellular] → L-homoserine [cytoplasm] + H+ [extracellular] | several | - | KLMA_50233 | -
antiport: H+ vs linoleate [e]<=>[c] | H+ [extracellular] + linoleate [cytoplasm] → H+ [cytoplasm] + linoleate [extracellular] | several | - | KLMA_40084 | -
antiport: H+ vs linoleate [e]<=>[c] | H+ [cytoplasm] + linoleate [extracellular] → H+ [extracellular] + linoleate [cytoplasm] | several | - | KLMA_40084 | -
antiport: H+ vs linoleate [e]<=>[c] | H+ [extracellular] + linoleate [cytoplasm] → H+ [cytoplasm] + linoleate [extracellular] | several | - | KLMA_50139 | -
antiport: H+ vs linoleate [e]<=>[c] | H+ [cytoplasm] + linoleate [extracellular] → H+ [extracellular] + linoleate [cytoplasm] | several | - | KLMA_50139 | -
diffusion: linoleate [c]<=>[m] | linoleate [cytoplasm] → linoleate [mitochondrion] | several | - | KLMA_60040 | -
diffusion: linoleate [c]<=>[m] | linoleate [mitochondrion] → linoleate [cytoplasm] | several | - | KLMA_60040 | -
diffusion: linoleate [m]=>[c] | linoleate [mitochondrion] → linoleate [cytoplasm] | several | - | KLMA_30208 | -
antiport: H+ vs O-acetylcarnitine [c]<=>[m] | H+ [mitochondrion] + O-acetylcarnitine [cytoplasm] → H+ [cytoplasm] + O-acetylcarnitine [mitochondrion] | several | - | KLMA_80068 | -
antiport: H+ vs O-acetylcarnitine [c]<=>[m] | H+ [cytoplasm] + O-acetylcarnitine [mitochondrion] → H+ [mitochondrion] + O-acetylcarnitine [cytoplasm] | several | - | KLMA_80068 | -
antiport: H+ vs O-acetylcarnitine [c]<=>[m] | H+ [mitochondrion] + O-acetylcarnitine [cytoplasm] → H+ [cytoplasm] + O-acetylcarnitine [mitochondrion] | several | - | KLMA_70354 | -
antiport: H+ vs O-acetylcarnitine [c]<=>[m] | H+ [cytoplasm] + O-acetylcarnitine [mitochondrion] → H+ [mitochondrion] + O-acetylcarnitine [cytoplasm] | several | - | KLMA_70354 | -
antiport: H+ vs O-acetylcarnitine [c]<=>[m] | H+ [mitochondrion] + O-acetylcarnitine [cytoplasm] → H+ [cytoplasm] + O-acetylcarnitine [mitochondrion] | several | - | KLMA_60531 | -
antiport: H+ vs O-acetylcarnitine [c]<=>[m] | H+ [cytoplasm] + O-acetylcarnitine [mitochondrion] → H+ [mitochondrion] + O-acetylcarnitine [cytoplasm] | several | - | KLMA_60531 | -
antiport: H+ vs O-acetylcarnitine [c]<=>[m] | H+ [mitochondrion] + O-acetylcarnitine [cytoplasm] → H+ [cytoplasm] + O-acetylcarnitine [mitochondrion] | several | - | KLMA_80106 | -
antiport: H+ vs O-acetylcarnitine [c]<=>[m] | H+ [cytoplasm] + O-acetylcarnitine [mitochondrion] → H+ [mitochondrion] + O-acetylcarnitine [cytoplasm] | several | - | KLMA_80106 | -
antiport: H+ vs O-acetylcarnitine [c]<=>[m] | H+ [mitochondrion] + O-acetylcarnitine [cytoplasm] → H+ [cytoplasm] + O-acetylcarnitine [mitochondrion] | several | - | KLMA_60041 | -
antiport: H+ vs O-acetylcarnitine [c]<=>[m] | H+ [cytoplasm] + O-acetylcarnitine [mitochondrion] → H+ [mitochondrion] + O-acetylcarnitine [cytoplasm] | several | - | KLMA_60041 | -
antiport: H+ vs O-acetylcarnitine [c]<=>[m] | H+ [mitochondrion] + O-acetylcarnitine [cytoplasm] → H+ [cytoplasm] + O-acetylcarnitine [mitochondrion] | several | - | KLMA_30093 | -
antiport: H+ vs O-acetylcarnitine [c]<=>[m] | H+ [cytoplasm] + O-acetylcarnitine [mitochondrion] → H+ [mitochondrion] + O-acetylcarnitine [cytoplasm] | several | - | KLMA_30093 | -
antiport: H+ vs O-acetylcarnitine [c]<=>[m] | H+ [mitochondrion] + O-acetylcarnitine [cytoplasm] → H+ [cytoplasm] + O-acetylcarnitine [mitochondrion] | several | - | KLMA_20795 | -
antiport: H+ vs O-acetylcarnitine [c]<=>[m] | H+ [cytoplasm] + O-acetylcarnitine [mitochondrion] → H+ [mitochondrion] + O-acetylcarnitine [cytoplasm] | several | - | KLMA_20795 | -
antiport: H+ vs O-acetylcarnitine [c]<=>[m] | H+ [mitochondrion] + O-acetylcarnitine [cytoplasm] → H+ [cytoplasm] + O-acetylcarnitine [mitochondrion] | several | - | KLMA_20485 | -
antiport: H+ vs O-acetylcarnitine [c]<=>[m] | H+ [cytoplasm] + O-acetylcarnitine [mitochondrion] → H+ [mitochondrion] + O-acetylcarnitine [cytoplasm] | several | - | KLMA_20485 | -
antiport: H+ vs O-acetylcarnitine [c]<=>[m] | H+ [mitochondrion] + O-acetylcarnitine [cytoplasm] → H+ [cytoplasm] + O-acetylcarnitine [mitochondrion] | several | - | KLMA_50433 | -
antiport: H+ vs O-acetylcarnitine [c]<=>[m] | H+ [cytoplasm] + O-acetylcarnitine [mitochondrion] → H+ [mitochondrion] + O-acetylcarnitine [cytoplasm] | several | - | KLMA_50433 | -
antiport: H+ vs O-acetylcarnitine [c]<=>[m] | H+ [mitochondrion] + O-acetylcarnitine [cytoplasm] → H+ [cytoplasm] + O-acetylcarnitine [mitochondrion] | several | - | KLMA_50396 | -
antiport: H+ vs O-acetylcarnitine [c]<=>[m] | H+ [cytoplasm] + O-acetylcarnitine [mitochondrion] → H+ [mitochondrion] + O-acetylcarnitine [cytoplasm] | several | - | KLMA_50396 | -
antiport: H+ vs oleate [e]<=>[c] | oleate [cytoplasm] + H+ [extracellular] → H+ [cytoplasm] + oleate [extracellular] | several | - | KLMA_40084 | -
antiport: H+ vs oleate [e]<=>[c] | H+ [cytoplasm] + oleate [extracellular] → oleate [cytoplasm] + H+ [extracellular] | several | - | KLMA_40084 | -
antiport: H+ vs oleate [e]<=>[c] | oleate [cytoplasm] + H+ [extracellular] → H+ [cytoplasm] + oleate [extracellular] | several | - | KLMA_50139 | -
antiport: H+ vs oleate [e]<=>[c] | H+ [cytoplasm] + oleate [extracellular] → oleate [cytoplasm] + H+ [extracellular] | several | - | KLMA_50139 | -
diffusion: oleate [m]<=>[c] | oleate [cytoplasm] → oleate [mitochondrion] | several | - | KLMA_50482 | -
diffusion: oleate [m]<=>[c] | oleate [mitochondrion] → oleate [cytoplasm] | several | - | KLMA_50482 | -
antiport: H+ vs palmitoleate [e]<=>[c] | palmitoleate [cytoplasm] + H+ [extracellular] → H+ [cytoplasm] + palmitoleate [extracellular] | several | - | KLMA_40084 | -
antiport: H+ vs palmitoleate [e]<=>[c] | H+ [cytoplasm] + palmitoleate [extracellular] → palmitoleate [cytoplasm] + H+ [extracellular] | several | - | KLMA_40084 | -
antiport: H+ vs palmitoleate [e]<=>[c] | palmitoleate [cytoplasm] + H+ [extracellular] → H+ [cytoplasm] + palmitoleate [extracellular] | several | - | KLMA_50139 | -
antiport: H+ vs palmitoleate [e]<=>[c] | H+ [cytoplasm] + palmitoleate [extracellular] → palmitoleate [cytoplasm] + H+ [extracellular] | several | - | KLMA_50139 | -
diffusion: palmitoleate [m]<=>[c] | palmitoleate [cytoplasm] → palmitoleate [mitochondrion] | several | - | KLMA_50482 | -
diffusion: palmitoleate [m]<=>[c] | palmitoleate [mitochondrion] → palmitoleate [cytoplasm] | several | - | KLMA_50482 | -
antiport: IDP vs ITP [c]<=>[e] | IDP [mitochondrion] + ITP [cytoplasm] → ITP [mitochondrion] + IDP [cytoplasm] | several | - | KLMA_20795 | -
antiport: IDP vs ITP [c]<=>[e] | ITP [mitochondrion] + IDP [cytoplasm] → IDP [mitochondrion] + ITP [cytoplasm] | several | - | KLMA_20795 | -
antiport: IDP vs ITP [c]<=>[e] | IDP [mitochondrion] + ITP [cytoplasm] → ITP [mitochondrion] + IDP [cytoplasm] | several | - | KLMA_20485 | -
antiport: IDP vs ITP [c]<=>[e] | ITP [mitochondrion] + IDP [cytoplasm] → IDP [mitochondrion] + ITP [cytoplasm] | several | - | KLMA_20485 | -
antiport: UDP vs UTP [m]<=>[c] | UTP [cytoplasm] + UDP [mitochondrion] → UDP [cytoplasm] + UTP [mitochondrion] | several | - | KLMA_60531 | -
antiport: UDP vs UTP [m]<=>[c] | UDP [cytoplasm] + UTP [mitochondrion] → UTP [cytoplasm] + UDP [mitochondrion] | several | - | KLMA_60531 | -
antiport: UDP vs UTP [m]<=>[c] | UTP [cytoplasm] + UDP [mitochondrion] → UDP [cytoplasm] + UTP [mitochondrion] | several | - | KLMA_30093 | -
antiport: UDP vs UTP [m]<=>[c] | UDP [cytoplasm] + UTP [mitochondrion] → UTP [cytoplasm] + UDP [mitochondrion] | several | - | KLMA_30093 | -
antiport: UDP vs UTP [m]<=>[c] | UTP [cytoplasm] + UDP [mitochondrion] → UDP [cytoplasm] + UTP [mitochondrion] | several | - | KLMA_20592 | -
antiport: UDP vs UTP [m]<=>[c] | UDP [cytoplasm] + UTP [mitochondrion] → UTP [cytoplasm] + UDP [mitochondrion] | several | - | KLMA_20592 | -
antiport: UDP vs UTP [m]<=>[c] | UTP [cytoplasm] + UDP [mitochondrion] → UDP [cytoplasm] + UTP [mitochondrion] | several | - | KLMA_50396 | -
antiport: UDP vs UTP [m]<=>[c] | UDP [cytoplasm] + UTP [mitochondrion] → UTP [cytoplasm] + UDP [mitochondrion] | several | - | KLMA_50396 | -
antiport: UDP vs UTP [m]<=>[c] | UTP [cytoplasm] + UDP [mitochondrion] → UDP [cytoplasm] + UTP [mitochondrion] | several | - | KLMA_80068 | -
antiport: UDP vs UTP [m]<=>[c] | UDP [cytoplasm] + UTP [mitochondrion] → UTP [cytoplasm] + UDP [mitochondrion] | several | - | KLMA_80068 | -
antiport: UMP vs UTP [m]<=>[c] | UTP [cytoplasm] + UMP [mitochondrion] → UMP [cytoplasm] + UTP [mitochondrion] | several | - | KLMA_60531 | -
antiport: UMP vs UTP [m]<=>[c] | UMP [cytoplasm] + UTP [mitochondrion] → UTP [cytoplasm] + UMP [mitochondrion] | several | - | KLMA_60531 | -
antiport: UMP vs UTP [m]<=>[c] | UTP [cytoplasm] + UMP [mitochondrion] → UMP [cytoplasm] + UTP [mitochondrion] | several | - | KLMA_30093 | -
antiport: UMP vs UTP [m]<=>[c] | UMP [cytoplasm] + UTP [mitochondrion] → UTP [cytoplasm] + UMP [mitochondrion] | several | - | KLMA_30093 | -
antiport: UMP vs UTP [m]<=>[c] | UTP [cytoplasm] + UMP [mitochondrion] → UMP [cytoplasm] + UTP [mitochondrion] | several | - | KLMA_20592 | -
antiport: UMP vs UTP [m]<=>[c] | UMP [cytoplasm] + UTP [mitochondrion] → UTP [cytoplasm] + UMP [mitochondrion] | several | - | KLMA_20592 | -
antiport: UMP vs UTP [m]<=>[c] | UTP [cytoplasm] + UMP [mitochondrion] → UMP [cytoplasm] + UTP [mitochondrion] | several | - | KLMA_50396 | -
antiport: UMP vs UTP [m]<=>[c] | UMP [cytoplasm] + UTP [mitochondrion] → UTP [cytoplasm] + UMP [mitochondrion] | several | - | KLMA_50396 | -
antiport: UMP vs UTP [m]<=>[c] | UTP [cytoplasm] + UMP [mitochondrion] → UMP [cytoplasm] + UTP [mitochondrion] | several | - | KLMA_80068 | -
antiport: UMP vs UTP [m]<=>[c] | UMP [cytoplasm] + UTP [mitochondrion] → UTP [cytoplasm] + UMP [mitochondrion] | several | - | KLMA_80068 | -
UTP transporting into nucleus | UTP [cytoplasm] → UTP [nucleus] | several | - | - | -
UTP transporting from nucleus | UTP [nucleus] → UTP [cytoplasm] | several | - | - | -
UMP transporting into mitochondrion | UMP [cytoplasm] → UMP [mitochondrion] | several | - | - | -
diffusion: (R)-lactate [e]<=>[c] | (R)-lactate [mitochondrion] → (R)-lactate [cytoplasm] | several | - | KLMA_20691 | -
diffusion: (R)-lactate [e]<=>[c] | (R)-lactate [cytoplasm] → (R)-lactate [mitochondrion] | several | - | KLMA_20691 | -
diffusion: (R)-lactate [e]<=>[c] | (R)-lactate [mitochondrion] → (R)-lactate [cytoplasm] | several | - | KLMA_60040 | -
diffusion: (R)-lactate [e]<=>[c] | (R)-lactate [cytoplasm] → (R)-lactate [mitochondrion] | several | - | KLMA_60040 | -
diffusion: (R)-lactate [e]<=>[c] | (R)-lactate [mitochondrion] → (R)-lactate [cytoplasm] | several | - | KLMA_20423 | -
diffusion: (R)-lactate [e]<=>[c] | (R)-lactate [cytoplasm] → (R)-lactate [mitochondrion] | several | - | KLMA_20423 | -
diffusion: (R)-lactate [e]<=>[c] | (R)-lactate [mitochondrion] → (R)-lactate [cytoplasm] | several | - | KLMA_20459 | -
diffusion: (R)-lactate [e]<=>[c] | (R)-lactate [cytoplasm] → (R)-lactate [mitochondrion] | several | - | KLMA_20459 | -
diffusion: (R)-lactate [e]<=>[c] | (R)-lactate [mitochondrion] → (R)-lactate [cytoplasm] | several | - | KLMA_80367 | -
diffusion: (R)-lactate [e]<=>[c] | (R)-lactate [cytoplasm] → (R)-lactate [mitochondrion] | several | - | KLMA_80367 | -
diffusion: (R)-lactate [e]<=>[c] | (R)-lactate [mitochondrion] → (R)-lactate [cytoplasm] | several | - | KLMA_50592 | -
diffusion: (R)-lactate [e]<=>[c] | (R)-lactate [cytoplasm] → (R)-lactate [mitochondrion] | several | - | KLMA_50592 | -
diffusion: (R)-lactate [e]<=>[c] | (R)-lactate [mitochondrion] → (R)-lactate [cytoplasm] | several | - | KLMA_10712 | -
diffusion: (R)-lactate [e]<=>[c] | (R)-lactate [cytoplasm] → (R)-lactate [mitochondrion] | several | - | KLMA_10712 | -
diffusion: (R)-lactate [e]<=>[c] | (R)-lactate [mitochondrion] → (R)-lactate [cytoplasm] | several | - | KLMA_50274 | -
diffusion: (R)-lactate [e]<=>[c] | (R)-lactate [cytoplasm] → (R)-lactate [mitochondrion] | several | - | KLMA_50274 | -
diffusion: (R)-lactate [e]<=>[c] | (R)-lactate [cytoplasm] → (R)-lactate [extracellular] | several | - | KLMA_20691 | -
diffusion: (R)-lactate [e]<=>[c] | (R)-lactate [extracellular] → (R)-lactate [cytoplasm] | several | - | KLMA_20691 | -
diffusion: (R)-lactate [e]<=>[c] | (R)-lactate [cytoplasm] → (R)-lactate [extracellular] | several | - | KLMA_60040 | -
diffusion: (R)-lactate [e]<=>[c] | (R)-lactate [extracellular] → (R)-lactate [cytoplasm] | several | - | KLMA_60040 | -
diffusion: (R)-lactate [e]<=>[c] | (R)-lactate [cytoplasm] → (R)-lactate [extracellular] | several | - | KLMA_20423 | -
diffusion: (R)-lactate [e]<=>[c] | (R)-lactate [extracellular] → (R)-lactate [cytoplasm] | several | - | KLMA_20423 | -
diffusion: (R)-lactate [e]<=>[c] | (R)-lactate [cytoplasm] → (R)-lactate [extracellular] | several | - | KLMA_20459 | -
diffusion: (R)-lactate [e]<=>[c] | (R)-lactate [extracellular] → (R)-lactate [cytoplasm] | several | - | KLMA_20459 | -
diffusion: (R)-lactate [e]<=>[c] | (R)-lactate [cytoplasm] → (R)-lactate [extracellular] | several | - | KLMA_80367 | -
diffusion: (R)-lactate [e]<=>[c] | (R)-lactate [extracellular] → (R)-lactate [cytoplasm] | several | - | KLMA_80367 | -
diffusion: (R)-lactate [e]<=>[c] | (R)-lactate [cytoplasm] → (R)-lactate [extracellular] | several | - | KLMA_50592 | -
diffusion: (R)-lactate [e]<=>[c] | (R)-lactate [extracellular] → (R)-lactate [cytoplasm] | several | - | KLMA_50592 | -
diffusion: (R)-lactate [e]<=>[c] | (R)-lactate [cytoplasm] → (R)-lactate [extracellular] | several | - | KLMA_10712 | -
diffusion: (R)-lactate [e]<=>[c] | (R)-lactate [extracellular] → (R)-lactate [cytoplasm] | several | - | KLMA_10712 | -
diffusion: (R)-lactate [e]<=>[c] | (R)-lactate [cytoplasm] → (R)-lactate [extracellular] | several | - | KLMA_50274 | -
diffusion: (R)-lactate [e]<=>[c] | (R)-lactate [extracellular] → (R)-lactate [cytoplasm] | several | - | KLMA_50274 | -
diffusion: (S)-lactate [e]<=>[c] | (S)-lactate [mitochondrion] → (S)-lactate [cytoplasm] | several | - | KLMA_20691 | -
diffusion: (S)-lactate [e]<=>[c] | (S)-lactate [cytoplasm] → (S)-lactate [mitochondrion] | several | - | KLMA_20691 | -
diffusion: (S)-lactate [e]<=>[c] | (S)-lactate [mitochondrion] → (S)-lactate [cytoplasm] | several | - | KLMA_60040 | -
diffusion: (S)-lactate [e]<=>[c] | (S)-lactate [cytoplasm] → (S)-lactate [mitochondrion] | several | - | KLMA_60040 | -
diffusion: (S)-lactate [e]<=>[c] | (S)-lactate [mitochondrion] → (S)-lactate [cytoplasm] | several | - | KLMA_20423 | -
diffusion: (S)-lactate [e]<=>[c] | (S)-lactate [cytoplasm] → (S)-lactate [mitochondrion] | several | - | KLMA_20423 | -
diffusion: (S)-lactate [e]<=>[c] | (S)-lactate [mitochondrion] → (S)-lactate [cytoplasm] | several | - | KLMA_20459 | -
diffusion: (S)-lactate [e]<=>[c] | (S)-lactate [cytoplasm] → (S)-lactate [mitochondrion] | several | - | KLMA_20459 | -
diffusion: (S)-lactate [e]<=>[c] | (S)-lactate [mitochondrion] → (S)-lactate [cytoplasm] | several | - | KLMA_80367 | -
diffusion: (S)-lactate [e]<=>[c] | (S)-lactate [cytoplasm] → (S)-lactate [mitochondrion] | several | - | KLMA_80367 | -
diffusion: (S)-lactate [e]<=>[c] | (S)-lactate [mitochondrion] → (S)-lactate [cytoplasm] | several | - | KLMA_50592 | -
diffusion: (S)-lactate [e]<=>[c] | (S)-lactate [cytoplasm] → (S)-lactate [mitochondrion] | several | - | KLMA_50592 | -
diffusion: (S)-lactate [e]<=>[c] | (S)-lactate [mitochondrion] → (S)-lactate [cytoplasm] | several | - | KLMA_10712 | -
diffusion: (S)-lactate [e]<=>[c] | (S)-lactate [cytoplasm] → (S)-lactate [mitochondrion] | several | - | KLMA_10712 | -
diffusion: (S)-lactate [e]<=>[c] | (S)-lactate [mitochondrion] → (S)-lactate [cytoplasm] | several | - | KLMA_50274 | -
diffusion: (S)-lactate [e]<=>[c] | (S)-lactate [cytoplasm] → (S)-lactate [mitochondrion] | several | - | KLMA_50274 | -
diffusion: (S)-lactate [e]<=>[c] | (S)-lactate [cytoplasm] → (S)-lactate [extracellular] | several | - | KLMA_20691 | -
diffusion: (S)-lactate [e]<=>[c] | (S)-lactate [extracellular] → (S)-lactate [cytoplasm] | several | - | KLMA_20691 | -
diffusion: (S)-lactate [e]<=>[c] | (S)-lactate [cytoplasm] → (S)-lactate [extracellular] | several | - | KLMA_60040 | -
diffusion: (S)-lactate [e]<=>[c] | (S)-lactate [extracellular] → (S)-lactate [cytoplasm] | several | - | KLMA_60040 | -
diffusion: (S)-lactate [e]<=>[c] | (S)-lactate [cytoplasm] → (S)-lactate [extracellular] | several | - | KLMA_20423 | -
diffusion: (S)-lactate [e]<=>[c] | (S)-lactate [extracellular] → (S)-lactate [cytoplasm] | several | - | KLMA_20423 | -
diffusion: (S)-lactate [e]<=>[c] | (S)-lactate [cytoplasm] → (S)-lactate [extracellular] | several | - | KLMA_20459 | -
diffusion: (S)-lactate [e]<=>[c] | (S)-lactate [extracellular] → (S)-lactate [cytoplasm] | several | - | KLMA_20459 | -
diffusion: (S)-lactate [e]<=>[c] | (S)-lactate [cytoplasm] → (S)-lactate [extracellular] | several | - | KLMA_80367 | -
diffusion: (S)-lactate [e]<=>[c] | (S)-lactate [extracellular] → (S)-lactate [cytoplasm] | several | - | KLMA_80367 | -
diffusion: (S)-lactate [e]<=>[c] | (S)-lactate [cytoplasm] → (S)-lactate [extracellular] | several | - | KLMA_50592 | -
diffusion: (S)-lactate [e]<=>[c] | (S)-lactate [extracellular] → (S)-lactate [cytoplasm] | several | - | KLMA_50592 | -
diffusion: (S)-lactate [e]<=>[c] | (S)-lactate [cytoplasm] → (S)-lactate [extracellular] | several | - | KLMA_10712 | -
diffusion: (S)-lactate [e]<=>[c] | (S)-lactate [extracellular] → (S)-lactate [cytoplasm] | several | - | KLMA_10712 | -
diffusion: (S)-lactate [e]<=>[c] | (S)-lactate [cytoplasm] → (S)-lactate [extracellular] | several | - | KLMA_50274 | -
diffusion: (S)-lactate [e]<=>[c] | (S)-lactate [extracellular] → (S)-lactate [cytoplasm] | several | - | KLMA_50274 | -
diffusion: 2-dehydropantoate [m]<=>[c] | 2-dehydropantoate [mitochondrion] → 2-dehydropantoate [cytoplasm] | several | - | KLMA_60040 | -
diffusion: 2-dehydropantoate [m]<=>[c] | 2-dehydropantoate [cytoplasm] → 2-dehydropantoate [mitochondrion] | several | - | KLMA_60040 | -
diffusion: 2-dehydropantoate [m]=>[c] | 2-dehydropantoate [mitochondrion] → 2-dehydropantoate [cytoplasm] | several | - | KLMA_30208 | -
diffusion: 2-methylcitrate [m]<=>[c] | 2-methylcitrate [mitochondrion] → 2-methylcitrate [cytoplasm] | several | - | KLMA_60040 | -
diffusion: 2-methylcitrate [m]<=>[c] | 2-methylcitrate [cytoplasm] → 2-methylcitrate [mitochondrion] | several | - | KLMA_60040 | -
diffusion: 2'-deoxyadenosine [e]<=>[c] | 2'-deoxyadenosine [extracellular] → 2'-deoxyadenosine [cytoplasm] | several | - | KLMA_30234 | -
diffusion: 2'-deoxyadenosine [e]<=>[c] | 2'-deoxyadenosine [cytoplasm] → 2'-deoxyadenosine [extracellular] | several | - | KLMA_30234 | -
diffusion: 2'-deoxyguanosine [e]<=>[c] | 2'-deoxyguanosine [extracellular] → 2'-deoxyguanosine [cytoplasm] | several | - | KLMA_30234 | -
diffusion: 2'-deoxyguanosine [e]<=>[c] | 2'-deoxyguanosine [cytoplasm] → 2'-deoxyguanosine [extracellular] | several | - | KLMA_30234 | -
diffusion: 2'-deoxyinosine [e]<=>[c] | 2'-deoxyinosine [extracellular] → 2'-deoxyinosine [cytoplasm] | several | - | KLMA_30234 | -
diffusion: 2'-deoxyinosine [e]<=>[c] | 2'-deoxyinosine [cytoplasm] → 2'-deoxyinosine [extracellular] | several | - | KLMA_30234 | -
diffusion: 2'-deoxyuridine [e]<=>[c] | 2'-deoxyuridine [extracellular] → 2'-deoxyuridine [cytoplasm] | several | - | KLMA_30234 | -
diffusion: 2'-deoxyuridine [e]<=>[c] | 2'-deoxyuridine [cytoplasm] → 2'-deoxyuridine [extracellular] | several | - | KLMA_30234 | -
diffusion: 3-methoxy-4-hydroxymandelate [m]=>[c] | 3-methoxy-4-hydroxymandelate [mitochondrion] → 3-methoxy-4-hydroxymandelate [cytoplasm] | several | - | KLMA_30208 | -
diffusion: 3-methoxy-4-hydroxymandelate[ [c]<=>[m] | 3-methoxy-4-hydroxymandelate [cytoplasm] → 3-methoxy-4-hydroxymandelate [mitochondrion] | several | - | KLMA_60040 | -
diffusion: 3-methoxy-4-hydroxymandelate[ [c]<=>[m] | 3-methoxy-4-hydroxymandelate [mitochondrion] → 3-methoxy-4-hydroxymandelate [cytoplasm] | several | - | KLMA_60040 | -
diffusion: 3-methyl-2-oxobutanoate [c]<=>[r] | 3-methyl-2-oxobutanoate [cytoplasm] ⇌ 3-methyl-2-oxobutanoate[endoplasmic reticulum] | several | - | - | -
diffusion: 3-methyl-2-oxobutanoate [m]<=>[c] | 3-methyl-2-oxobutanoate [mitochondrion] → 3-methyl-2-oxobutanoate [cytoplasm] | several | - | KLMA_60040 | -
diffusion: 3-methyl-2-oxobutanoate [m]<=>[c] | 3-methyl-2-oxobutanoate [cytoplasm] → 3-methyl-2-oxobutanoate [mitochondrion] | several | - | KLMA_60040 | -
diffusion: 3-methyl-2-oxobutanoate [m]=>[c] | 3-methyl-2-oxobutanoate [mitochondrion] → 3-methyl-2-oxobutanoate [cytoplasm] | several | - | KLMA_30208 | -
diffusion: 3,4-dihydroxyphenylacetate [c]<=>[m] | 3,4-dihydroxyphenylacetate [cytoplasm] → 3,4-dihydroxyphenylacetate [mitochondrion] | several | - | KLMA_60040 | -
diffusion: 3,4-dihydroxyphenylacetate [c]<=>[m] | 3,4-dihydroxyphenylacetate [mitochondrion] → 3,4-dihydroxyphenylacetate [cytoplasm] | several | - | KLMA_60040 | -
diffusion: 3,4-dihydroxyphenylacetate [m]=>[c] | 3,4-dihydroxyphenylacetate [mitochondrion] → 3,4-dihydroxyphenylacetate [cytoplasm] | several | - | KLMA_30208 | -
diffusion: 4-methyl-2-oxopentanoate [m]<=>[c] | 4-methyl-2-oxopentanoate [mitochondrion] → 4-methyl-2-oxopentanoate [cytoplasm] | several | - | KLMA_60040 | -
diffusion: 4-methyl-2-oxopentanoate [m]<=>[c] | 4-methyl-2-oxopentanoate [cytoplasm] → 4-methyl-2-oxopentanoate [mitochondrion] | several | - | KLMA_60040 | -
diffusion: 4-methyl-2-oxopentanoate [m]=>[c] | 4-methyl-2-oxopentanoate [mitochondrion] → 4-methyl-2-oxopentanoate [cytoplasm] | several | - | KLMA_30208 | -
diffusion: adenosine 3',5'-bismonophosphate [e]<=>[c] | adenosine 3',5'-bismonophosphate [extracellular] → adenosine 3',5'-bismonophosphate [cytoplasm] | several | - | KLMA_30234 | -
diffusion: adenosine 3',5'-bismonophosphate [e]<=>[c] | adenosine 3',5'-bismonophosphate [cytoplasm] → adenosine 3',5'-bismonophosphate [extracellular] | several | - | KLMA_30234 | -
diffusion: ascorbate [e]<=>[c] | ascorbate [cytoplasm] → ascorbate [extracellular] | several | - | KLMA_20691 | -
diffusion: ascorbate [e]<=>[c] | ascorbate [extracellular] → ascorbate [cytoplasm] | several | - | KLMA_20691 | -
diffusion: ascorbate [e]<=>[c] | ascorbate [cytoplasm] → ascorbate [extracellular] | several | - | KLMA_60040 | -
diffusion: ascorbate [e]<=>[c] | ascorbate [extracellular] → ascorbate [cytoplasm] | several | - | KLMA_60040 | -
diffusion: ascorbate [e]<=>[c] | ascorbate [cytoplasm] → ascorbate [extracellular] | several | - | KLMA_20459 | -
diffusion: ascorbate [e]<=>[c] | ascorbate [extracellular] → ascorbate [cytoplasm] | several | - | KLMA_20459 | -
diffusion: ascorbate [e]<=>[c] | ascorbate [cytoplasm] → ascorbate [extracellular] | several | - | KLMA_80367 | -
diffusion: ascorbate [e]<=>[c] | ascorbate [extracellular] → ascorbate [cytoplasm] | several | - | KLMA_80367 | -
diffusion: ascorbate [e]<=>[c] | ascorbate [cytoplasm] → ascorbate [extracellular] | several | - | KLMA_50592 | -
diffusion: ascorbate [e]<=>[c] | ascorbate [extracellular] → ascorbate [cytoplasm] | several | - | KLMA_50592 | -